Gut microbiome atlas model msp_0517: Aminobenzoate degradation
Organism: Bacteroidales bacterium H10 (metagenomic species pangenome msp_0517)
3 reactions.
The model file names no subsystems; reactions are grouped by the subsystem or pathway that their identifiers have in BiGG, VMH, KEGG or MetaCyc, so a group may be only a fragment of its pathway.

1. NADPH:p-benzoquinone oxidoreductase, EC 1.6.5.6, 1.6.5.2
   NADPH + H+ + Chinone => NADP + Quinol  (cytosol)

2. Nitrile aminohydrolase, EC 3.5.5.1
   2 H2O + Cyanobenzene <=> NH3 + Benzoate  (cytosol)

3. 3-hydroxy-5-oxohexanoyl-CoA:acetate CoA-transferase, EC 2.8.3.8
   Acetyl-CoA + 3-Hydroxy-5-oxohexanoate <=> Acetate + 3-Hydroxy-5-oxohexanoyl-CoA  (cytosol)